Path2Models BMID000000141116: Peptidoglycan biosynthesis
Organism: Thermotoga neapolitana (strain ATCC 49049 / DSM 4359 / NS-E)
14 reactions and 20 genes.
The model assigns no subsystems; reactions are grouped by the KEGG pathway of their KEGG reaction, so a group may be only a fragment of its pathway. Arrows are two-way because the pipeline did not curate directions.

- H(+) + UDP-N-acetylmuramoyl-L-alanyl-D-glutamyl-6-carboxy-L-lysyl-D-alanyl-D-alanine + ADP + phosphate <-> UDP-N-acetylmuramoyl-L-alanyl-D-gamma-glutamyl-meso-2,6-diaminoheptanedioate(4-) + ATP + D-alanyl-D-alanine in the intracellular. UDP-N-acetylmuramoyl-L-alanyl-D-glutamyl-meso-2,6-diaminoheptanedioate:D-alanyl-D-alanine ligase(ADP-forming) (EC 6.3.2.10, 6.3.2.15), encoded by CTN_0450 or MetaCyc_GJFG_462_MONOMER.
- H(+) + ADP + UDP-N-acetyl-alpha-D-muramoyl-L-alanyl-gamma-D-glutamyl-L-lysyl-D-alanyl-D-alanine + phosphate <-> ATP + D-alanyl-D-alanine + UDP-N-acetylmuramoyl-L-alanyl-D-gamma-glutamyl-L-lysine(3-) in the intracellular. UDP-N-acetylmuramoyl-L-alanyl-D-glutamyl-L-lysine:alanyl-D-alanine ligase (ADP-forming) (EC 6.3.2.10), encoded by CTN_0450.
- H(+) + D-alanyl-D-alanine + ADP + phosphate <-> 2 D-alanine zwitterion + ATP in the intracellular. D-alanine:D-alanine ligase (ADP-forming) (EC 6.3.2.4), encoded by CTN_0105 or CTN_0427 or MetaCyc_GJFG_439_MONOMER.
- H(+) + UDP-N-acetylmuramoyl-L-alanyl-D-gamma-glutamyl-meso-2,6-diaminoheptanedioate(4-) + ADP + phosphate <-> ATP + meso-2,6-diaminopimelic acid dizwitterion + UDP-N-acetylmuramoyl-L-alanyl-D-glutamate(4-) in the intracellular. UDP-N-acetylmuramoyl-L-alanyl-D-glutamate:(L)-meso-2,6-diaminoheptanedioate gamma-ligase (ADP-forming) (EC 6.3.2.13), encoded by CTN_0449 or MetaCyc_GJFG_461_MONOMER.
- H(+) + ADP + phosphate + UDP-N-acetylmuramoyl-L-alanyl-D-glutamate(4-) <-> UDP-N-acetylmuramoyl-L-alaninate(3-) + ATP + D-glutamate in the intracellular. UDP-N-acetylmuramoyl-L-alanine:D-glutamate ligase(ADP-forming) (EC 6.3.2.9), encoded by CTN_0452 or MetaCyc_GJFG_464_MONOMER.
- H(+) + UDP-N-acetylmuramoyl-L-alaninate(3-) + ADP + phosphate <-> ATP + L-alanine zwitterion + UDP-N-acetyl-alpha-D-muramate in the intracellular. UDP-N-acetylmuramate:L-alanine ligase (ADP-forming) (EC 6.3.2.8), encoded by CTN_0455 or MetaCyc_GJFG_467_MONOMER.
- H(+) + NADH(2-) + UDP-N-acetyl-3-O-(1-carboxylatovinyl)-alpha-D-glucosamine <-> UDP-N-acetyl-alpha-D-muramate + NAD(+) in the intracellular. UDP-N-acetylmuramate:NADP+ oxidoreductase (EC 1.1.1.158), encoded by CTN_0902.
- H(+) + UDP-N-acetyl-3-O-(1-carboxylatovinyl)-alpha-D-glucosamine + NADPH <-> NADP(+) + UDP-N-acetyl-alpha-D-muramate in the intracellular. UDP-N-acetylmuramate:NADP+ oxidoreductase (EC 1.1.1.158), encoded by CTN_0902 or MetaCyc_GJFG_932_MONOMER.
- H2O + Undecaprenyl diphosphate <-> H(+) + ditrans,octacis-undecaprenyl phosphate + phosphate in the intracellular. undecaprenyl-diphosphate phosphohydrolase (EC 3.6.1.27), encoded by CTN_1683.
- undecaprenyldiphosphonato-N-acetylmuramoyl-L-alanyl-D-gamma-glutamyl-L-lysyl-D-alanyl-D-alanine + UMP(2-) <-> UDP-N-acetyl-alpha-D-muramoyl-L-alanyl-gamma-D-glutamyl-L-lysyl-D-alanyl-D-alanine + ditrans,octacis-undecaprenyl phosphate in the intracellular. UDPMurAc(oyl-L-Ala-D-gamma-Glu-L-Lys-D-Ala-D-Ala):undecaprenyl-phosphate phospho-N-acetylmuramoyl-pentapeptide-transferase (EC 2.7.8.13), encoded by CTN_0451.
- UDP-N-acetylmuramoyl-L-alanyl-D-glutamyl-6-carboxy-L-lysyl-D-alanyl-D-alanine + ditrans,octacis-undecaprenyl phosphate <-> N-acetylmuramoyl-L-alanyl-D-glutamyl-meso-2,6-diaminopimelyl-D-alanyl-D-alanine-diphosphoundecaprenol + UMP(2-) in the intracellular. UDP-N-acetylmuramoyl-L-alanyl-gamma-D-glutamyl-meso-2,6-diaminopimeloyl-D-alanyl-D-alanine:undecaprenyl-phosphate phospho-N-acetylmuramoyl-pentapeptide-transferase (EC 2.7.8.13), encoded by CTN_0451 or MetaCyc_GJFG_463_MONOMER.
- H(+) + N-acetylmuramoyl-L-alanyl-D-glutamyl-meso-2,6-diaminopimelyl-D-alanyl-D-alanine-diphosphoundecaprenyl-N-acetylglucosamine + UDP <-> N-acetylmuramoyl-L-alanyl-D-glutamyl-meso-2,6-diaminopimelyl-D-alanyl-D-alanine-diphosphoundecaprenol + UDP-N-acetyl-alpha-D-glucosamine(2-) in the intracellular. UDP-N-acetyl-D-glucosamine:undecaprenyl-diphospho-N-acetylmuramoyl-L-alanyl-gamma-D-glutamyl-meso-2,6-diaminopimeloyl-D-alanyl-D-alanine 4-beta-N-acetylglucosaminlytransferase (EC 2.4.1.227), encoded by CTN_0454 or MetaCyc_GJFG_466_MONOMER.
- UDP-N-acetyl-alpha-D-glucosamine(2-) + phosphoenolpyruvate <-> UDP-N-acetyl-3-O-(1-carboxylatovinyl)-alpha-D-glucosamine + phosphate in the intracellular. Phosphoenolpyruvate:UDP-N-acetyl-D-glucosamine 1-carboxyvinyl-transferase (EC 2.5.1.7), encoded by CTN_0583 or MetaCyc_GJFG_610_MONOMER.
- H(+) + undecaprenyldiphosphonato-N-acetyl-(N-acetylglucosaminyl)muramoyl-L-alanyl-gamma-D-glutamyl-L-lysyl-D-alanyl-D-alanine + UDP <-> undecaprenyldiphosphonato-N-acetylmuramoyl-L-alanyl-D-gamma-glutamyl-L-lysyl-D-alanyl-D-alanine + UDP-N-acetyl-alpha-D-glucosamine(2-) in the intracellular. UDP-N-acetyl-D-glucosamine:N-acetyl-alpha-D-muramyl(oyl-L-Ala-gamma-D-Glu-L-Lys-D-Ala-D-Ala)-diphosphoundecaprenol 4-beta-N-acetylglucosaminlytransferase (EC 2.4.1.227), encoded by CTN_0454 or MetaCyc_GJFG_466_MONOMER.